alpha-Linolenic acid metabolism in Burkholderia pseudomallei (strain 1106a)
Subsystem of Path2Models BMID000000140628, a genome-scale metabolic model of Burkholderia pseudomallei (strain 1106a). It holds 10 reactions and 23 genes.
The model assigns no subsystems; reactions are grouped by the KEGG pathway of their KEGG reaction, so a group may be only a fragment of its pathway. Arrows are two-way because the pipeline did not curate directions.

- CoA + OPC4-3-ketoacyl-CoA <=> acetyl-CoA(4-) + jasmonoyl-CoA in the intracellular. R07899 (EC 2.3.1.16), encoded by BURPS1106A_0697 or MetaCyc_GHVF_4469_MONOMER or MetaCyc_GHVF_2197_MONOMER or MetaCyc_GHVF_3575_MONOMER. KEGG R07899.
- H2O + jasmonoyl-CoA <=> H(+) + CoA + (+)-7-iso-jasmonate in the intracellular. R07902 (EC 3.1.2.20, 3.2.1.-), encoded by MetaCyc_GHVF_2349_MONOMER. KEGG R07902.
- CoA + OPC6-3-ketoacyl-CoA <=> acetyl-CoA(4-) + OPC4-CoA in the intracellular. R07895 (EC 2.3.1.16), encoded by BURPS1106A_0697 or MetaCyc_GHVF_4469_MONOMER or MetaCyc_GHVF_2197_MONOMER or MetaCyc_GHVF_3575_MONOMER. KEGG R07895.
- CoA + OPC8-3-ketoacyl-CoA <=> acetyl-CoA(4-) + OPC6-CoA in the intracellular. R07891 (EC 2.3.1.16), encoded by BURPS1106A_0697 or MetaCyc_GHVF_4469_MONOMER or MetaCyc_GHVF_2197_MONOMER or MetaCyc_GHVF_3575_MONOMER. KEGG R07891.
- H2O + OPC6-trans-2-enoyl-CoA <=> OPC6-3-hydroxyacyl-CoA in the intracellular. R07893 (EC 4.2.1.17, 4.2.1.74), encoded by MetaCyc_GHVF_4917_MONOMER or MetaCyc_GHVF_5044_MONOMER or MetaCyc_GHVF_6737_MONOMER or MetaCyc_GHVF_6858_MONOMER or MetaCyc_GHVF_469_MONOMER or MetaCyc_GHVF_2333_MONOMER or MetaCyc_GHVF_4916_MONOMER or MetaCyc_GHVF_5151_MONOMER or MetaCyc_GHVF_6040_MONOMER or MetaCyc_GHVF_438_MONOMER or MetaCyc_GHVF_697_MONOMER or MetaCyc_GHVF_1324_MONOMER or MetaCyc_GHVF_1834_MONOMER or MetaCyc_GHVF_3573_MONOMER or MetaCyc_GHVF_3576_MONOMER. KEGG R07893.
- H(+) + NADH(2-) + OPC6-3-ketoacyl-CoA <=> OPC6-3-hydroxyacyl-CoA + NAD(+) in the intracellular. R07894 (EC 1.1.1.211, 1.1.1.35), encoded by MetaCyc_GHVF_73_MONOMER or MetaCyc_GHVF_469_MONOMER or MetaCyc_GHVF_695_MONOMER or MetaCyc_GHVF_1477_MONOMER. KEGG R07894.
- H(+) + NADH(2-) + OPC8-3-ketoacyl-CoA <=> OPC8-3-hydroxyacyl-CoA + NAD(+) in the intracellular. R07890 (EC 1.1.1.211, 1.1.1.35), encoded by MetaCyc_GHVF_73_MONOMER or MetaCyc_GHVF_469_MONOMER or MetaCyc_GHVF_695_MONOMER or MetaCyc_GHVF_1477_MONOMER. KEGG R07890.
- H2O + OPC8-trans-2-enoyl-CoA <=> OPC8-3-hydroxyacyl-CoA in the intracellular. R07889 (EC 4.2.1.17, 4.2.1.74), encoded by MetaCyc_GHVF_4917_MONOMER or MetaCyc_GHVF_5044_MONOMER or MetaCyc_GHVF_6737_MONOMER or MetaCyc_GHVF_6858_MONOMER or MetaCyc_GHVF_469_MONOMER or MetaCyc_GHVF_2333_MONOMER or MetaCyc_GHVF_4916_MONOMER or MetaCyc_GHVF_5151_MONOMER or MetaCyc_GHVF_6040_MONOMER or MetaCyc_GHVF_438_MONOMER or MetaCyc_GHVF_697_MONOMER or MetaCyc_GHVF_1324_MONOMER or MetaCyc_GHVF_1834_MONOMER or MetaCyc_GHVF_3573_MONOMER or MetaCyc_GHVF_3576_MONOMER. KEGG R07889.
- H(+) + NADH(2-) + OPC4-3-ketoacyl-CoA <=> OPC4-3-hydroxyacyl-CoA + NAD(+) in the intracellular. R07898 (EC 1.1.1.211, 1.1.1.35), encoded by MetaCyc_GHVF_73_MONOMER or MetaCyc_GHVF_469_MONOMER or MetaCyc_GHVF_695_MONOMER or MetaCyc_GHVF_1477_MONOMER. KEGG R07898.
- H2O + OPC4-trans-2-enoyl-CoA <=> OPC4-3-hydroxyacyl-CoA in the intracellular. R07897 (EC 4.2.1.17, 4.2.1.74), encoded by MetaCyc_GHVF_4917_MONOMER or MetaCyc_GHVF_5044_MONOMER or MetaCyc_GHVF_6737_MONOMER or MetaCyc_GHVF_6858_MONOMER or MetaCyc_GHVF_469_MONOMER or MetaCyc_GHVF_2333_MONOMER or MetaCyc_GHVF_4916_MONOMER or MetaCyc_GHVF_5151_MONOMER or MetaCyc_GHVF_6040_MONOMER or MetaCyc_GHVF_438_MONOMER or MetaCyc_GHVF_697_MONOMER or MetaCyc_GHVF_1324_MONOMER or MetaCyc_GHVF_1834_MONOMER or MetaCyc_GHVF_3573_MONOMER or MetaCyc_GHVF_3576_MONOMER. KEGG R07897.

Genes: BURPS1106A_0697, MetaCyc_GHVF_4469_MONOMER, MetaCyc_GHVF_2197_MONOMER, MetaCyc_GHVF_3575_MONOMER, MetaCyc_GHVF_4917_MONOMER, MetaCyc_GHVF_5044_MONOMER, MetaCyc_GHVF_6737_MONOMER, MetaCyc_GHVF_6858_MONOMER, MetaCyc_GHVF_469_MONOMER, MetaCyc_GHVF_2333_MONOMER, MetaCyc_GHVF_4916_MONOMER, MetaCyc_GHVF_5151_MONOMER, MetaCyc_GHVF_6040_MONOMER, MetaCyc_GHVF_438_MONOMER, MetaCyc_GHVF_697_MONOMER, MetaCyc_GHVF_1324_MONOMER, MetaCyc_GHVF_1834_MONOMER, MetaCyc_GHVF_3573_MONOMER, MetaCyc_GHVF_3576_MONOMER, MetaCyc_GHVF_2349_MONOMER, MetaCyc_GHVF_73_MONOMER, MetaCyc_GHVF_695_MONOMER, MetaCyc_GHVF_1477_MONOMER